One subsystem of Path2Models BMID000000141537, a genome-scale metabolic model of Penicillium chrysogenum (strain ATCC 28089 / DSM 1075 / Wisconsin 54-1255): 5 reactions and 5 genes.
The model assigns no subsystems; reactions are grouped by the KEGG pathway of their KEGG reaction, so a group may be only a fragment of its pathway. Arrows are two-way because the pipeline did not curate directions.

1. 3-hydroxy-3-(4-methylpent-3-en-1-yl)glutaryl-CoA acetate-lyase (7-methyl-3-oxooct-6-enoyl-CoA-forming), EC 4.1.3.26, 4.1.3.4
   4 H(+) + acetate + 7-methyl-3-oxooct-6-enoyl-CoA OK ⇌ 4 H(+) + 3-hydroxy-3-(4-methylpent-3-en-1-yl)glutaryl-CoA(5-)  (intracellular)
   Genes: Pc20g14670 or Pc21g09480

2. 7-methyl-3-oxo-6-octenoyl-CoA:acetyl-CoA C-acyltransferase, EC 2.3.1.-, 2.3.1.16
   CoA + 7-methyl-3-oxooct-6-enoyl-CoA OK ⇌ acetyl-CoA(4-) + 5-methylhex-4-enoyl-CoA  (intracellular)
   Genes: Pc22g06820

3. R08092, EC 1.3.99.-
   FADH2 + (2E)-5-methylhexa-2,4-dienoyl-CoA ⇌ 5-methylhex-4-enoyl-CoA + FAD  (intracellular)
   Genes: Pc16g13490

4. 3-methylcrotonyl-CoA:acetyl-CoA C-acyltransferase, EC 2.3.1.16
   CoA + 5-methyl-3-oxo-4-hexenoyl-CoA ⇌ acetyl-CoA(4-) + 3-methylbut-2-enoyl-CoA  (intracellular)
   Genes: Pc22g06820

5. 3-hydroxy-5-methylhex-4-enoyl-CoA:NAD+ oxidoreductase, EC 1.1.1.35
   H(+) + NADH(2-) + 5-methyl-3-oxo-4-hexenoyl-CoA ⇌ 3-hydroxy-5-methylhex-4-enoyl-CoA + NAD(+)  (intracellular)
   Genes: Pc19g00460

Subsystem: Geraniol degradation